Pathway: Carotenoid biosynthesis - Rhodopseudomonas palustris CGA009
KEGG pathway rpa00906
Organism: Rhodopseudomonas palustris CGA009 (Prokaryotes > Bacteria > Alphaproteobacteria > Rhodopseudomonas)
Genes are placed on KEGG's reference pathway by orthology. The organism may not use every step.
Class: Metabolism > Metabolism of terpenoids and polyketides

Lycopene biosynthesis, geranylgeranyl-PP => lycopene (module M00097, complete in this genome)
(1) Geranylgeranyl diphosphate => Prephytoene diphosphate. 2 Geranylgeranyl diphosphate <=> Diphosphate + Prephytoene diphosphate (R02065, EC 2.5.1.32). Catalysed by 15-cis-phytoene synthase: TX73_007775, TX73_014645.
(2) Prephytoene diphosphate => 15-cis-Phytoene. Prephytoene diphosphate <=> Diphosphate + 15-cis-Phytoene (R04218, EC 2.5.1.32). Catalysed by 15-cis-phytoene synthase: TX73_007775, TX73_014645.
(3) 15-cis-Phytoene => 15,9'-dicis-Phytofluene. Reaction R09653. No gene is listed for this step.
(4) 15,9'-dicis-Phytofluene => 9,15,9'-tricis-zeta-Carotene. Reaction R09654. No gene is listed for this step.
(5) 9,15,9'-tricis-zeta-Carotene => 9,9'-dicis-zeta-Carotene. Reaction R09655. No gene is listed for this step.
(6) 9,9'-dicis-zeta-Carotene => 7,9,9'-tricis-Neurosporene. Reaction R09656. No gene is listed for this step.
(7) 7,9,9'-tricis-Neurosporene => 7,9,7',9'-tetracis-Lycopene. Reaction R09658. No gene is listed for this step.
(8) 7,9,7',9'-tetracis-Lycopene => Lycopene. Reaction R07512. No gene is listed for this step.
(9) From the product of step 2: 15-cis-Phytoene => all-trans-Phytofluene. 15-cis-Phytoene + Acceptor <=> all-trans-Phytofluene + Reduced acceptor (R09692, EC 1.3.99.28, 1.3.99.29, 1.3.99.31). Catalysed by phytoene desaturase: TX73_007770.
(10) all-trans-Phytofluene => all-trans-zeta-Carotene. all-trans-Phytofluene + Acceptor <=> all-trans-zeta-Carotene + Reduced acceptor (R04787, EC 1.3.99.28, 1.3.99.29, 1.3.99.31). Catalysed by phytoene desaturase: TX73_007770.
(11) all-trans-zeta-Carotene => all-trans-Neurosporene. all-trans-zeta-Carotene + Reduced acceptor + Oxygen <=> all-trans-Neurosporene + 2 H2O + Acceptor (R04798, EC 1.3.99.26, 1.3.99.28, 1.3.99.31). Catalysed by phytoene desaturase: TX73_007770.
(12) all-trans-Neurosporene => Lycopene. all-trans-Neurosporene + Reduced acceptor + Oxygen <=> Lycopene + Acceptor + 2 H2O (R04800, EC 1.3.99.26, 1.3.99.31). Catalysed by phytoene desaturase: TX73_007770.

Spirilloxanthin biosynthesis, bacteria, lycopene => spirilloxanthin (module M01039, complete in this genome)
(1) Lycopene => 1-Hydroxy-1,2-dihydrolycopene. Lycopene + H2O <=> 1-Hydroxy-1,2-dihydrolycopene (R07519, EC 4.2.1.131). Catalysed by carotenoid 1,2-hydratase: TX73_007800.
(2) 1-Hydroxy-1,2-dihydrolycopene => 3,4-Dehydrorhodopin. 1-Hydroxy-1,2-dihydrolycopene + Acceptor <=> 3,4-Dehydrorhodopin + Reduced acceptor (R07520, EC 1.3.99.27). Catalysed by 1-hydroxycarotenoid 3,4-desaturase: crtI (TX73_007805).
(3) 3,4-Dehydrorhodopin => Anhydrorhodovibrin. 3,4-Dehydrorhodopin + S-Adenosyl-L-methionine <=> Anhydrorhodovibrin + S-Adenosyl-L-homocysteine (R07521, EC 2.1.1.210). Catalysed by demethylspheroidene O-methyltransferase: TX73_007815.
(4) Anhydrorhodovibrin => Rhodovibrin. Anhydrorhodovibrin + H2O <=> Rhodovibrin (R07522, EC 4.2.1.131). Catalysed by carotenoid 1,2-hydratase: TX73_007800.
(5) Rhodovibrin <=> Hydroxyspirilloxanthin (R07523, EC 1.3.99.27). Catalysed by 1-hydroxycarotenoid 3,4-desaturase: crtI.
(6) Hydroxyspirilloxanthin => Spirilloxanthin. Hydroxyspirilloxanthin + S-Adenosyl-L-methionine <=> Spirilloxanthin + S-Adenosyl-L-homocysteine (R07524, EC 2.1.1.210). Catalysed by demethylspheroidene O-methyltransferase: TX73_007815.

Further reactions
* gamma-Carotene => 1'-Hydroxy-gamma-carotene. gamma-Carotene + H2O <=> 1'-Hydroxy-gamma-carotene (R07516, EC 4.2.1.131). Catalysed by carotenoid 1,2-hydratase: TX73_007800.
* 1'-Hydroxy-1',2'-dihydro-beta,psi-caroten-4'-one => Thiothece-474. 1'-Hydroxy-1',2'-dihydro-beta,psi-caroten-4'-one + S-Adenosyl-L-methionine <=> Thiothece-474 + S-Adenosyl-L-homocysteine (R12753, EC 2.1.1.210). Catalysed by demethylspheroidene O-methyltransferase: TX73_007815.
* Prephytoene diphosphate => 15-cis-Phytoene. Prephytoene diphosphate <=> all-trans-Phytoene + Diphosphate (R07270, EC 2.5.1.32). Catalysed by 15-cis-phytoene synthase: TX73_007775, TX73_014645.
* all-trans-Neurosporene => Chloroxanthin. all-trans-Neurosporene + H2O <=> Chloroxanthin (R07532, EC 4.2.1.131). Catalysed by carotenoid 1,2-hydratase: TX73_007800.
* Chloroxanthin => 3,4-Dihydrospheroidene. Chloroxanthin + S-Adenosyl-L-methionine <=> 3,4-Dihydrospheroidene + S-Adenosyl-L-homocysteine (R07533, EC 2.1.1.210). Catalysed by demethylspheroidene O-methyltransferase: TX73_007815.
* Chloroxanthin <=> Demethylspheroidene (R07534, EC 1.3.99.27). Catalysed by 1-hydroxycarotenoid 3,4-desaturase: crtI.
* Demethylspheroidene => Spheroidene. Demethylspheroidene + S-Adenosyl-L-methionine <=> Spheroidene + S-Adenosyl-L-homocysteine (R07535, EC 2.1.1.210). Catalysed by demethylspheroidene O-methyltransferase: TX73_007815.
* Spheroidene => Hydroxyspheroidene. Spheroidene + H2O <=> Hydroxyspheroidene (R07536, EC 4.2.1.131). Catalysed by carotenoid 1,2-hydratase: TX73_007800.
* Spheroidenone => Hydroxyspheroidenone. Spheroidenone + H2O <=> Hydroxyspheroidenone (R07539, EC 4.2.1.131). Catalysed by carotenoid 1,2-hydratase: TX73_007800.
* 1-Hydroxy-1,2-dihydrolycopene => 3,4-Dihydroanhydrorhodovibrin. 1-Hydroxy-1,2-dihydrolycopene + S-Adenosyl-L-methionine <=> 3,4-Dihydroanhydrorhodovibrin + S-Adenosyl-L-homocysteine (R07527, EC 2.1.1.210). Catalysed by demethylspheroidene O-methyltransferase: TX73_007815.
* 3,4-Dihydroanhydrorhodovibrin => 3',4'-Dihydrorhodovibrin. 3,4-Dihydroanhydrorhodovibrin + H2O <=> 3',4'-Dihydrorhodovibrin (R07528, EC 4.2.1.131). Catalysed by carotenoid 1,2-hydratase: TX73_007800.
* 3',4'-Dihydrorhodovibrin => 3,4,3',4'-Tetrahydrospirilloxanthin. 3',4'-Dihydrorhodovibrin + S-Adenosyl-L-methionine <=> 3,4,3',4'-Tetrahydrospirilloxanthin + S-Adenosyl-L-homocysteine (R07529, EC 2.1.1.210). Catalysed by demethylspheroidene O-methyltransferase: TX73_007815.
* Chlorobactene => Hydroxychlorobactene. Chlorobactene + H2O <=> Hydroxychlorobactene (R07543, EC 4.2.1.131). Catalysed by carotenoid 1,2-hydratase: TX73_007800.
* 1'-Hydroxy-gamma-carotene <=> 1'-Hydroxytorulene (R07517, EC 1.14.99.-). Catalysed by 1-hydroxycarotenoid 3,4-desaturase: crtI.

Compounds on the reference map, across all species
Geranylgeranyl diphosphate; trans,trans-Farnesyl diphosphate; beta-Carotene; Prephytoene diphosphate; Presqualene diphosphate; all-trans-Phytoene; all-trans-Phytofluene; 15-cis-Phytoene; all-trans-zeta-Carotene; all-trans-Neurosporene; Lycopene; alpha-Carotene; beta-Zeacarotene; gamma-Carotene; Abscisate; Zeaxanthin; Antheraxanthin; Astaxanthin; Canthaxanthin; Capsanthin; Capsorubin; delta-Carotene; Zeinoxanthin; beta-Cryptoxanthin; Echinenone; Lutein; Neoxanthin; Neurosporaxanthin; Torulene; Violaxanthin; Strigol; Phaseic acid; 9'-cis-Neoxanthin; 9-cis-Violaxanthin; Xanthoxin; Xanthoxic acid; Abscisic aldehyde; Abscisic alcohol; 8'-Hydroxyabscisate; 9,9'-dicis-zeta-Carotene; 7,9,7',9'-tetracis-Lycopene; 1'-Hydroxy-gamma-carotene; 1'-Hydroxytorulene; 1'-Hydroxy-gamma-carotene glucoside; 1'-Hydroxy-gamma-carotene glucoside ester; 3,4-Dehydrolycopene; 3,4-Dehydrorhodopin; Anhydrorhodovibrin; Rhodovibrin; Hydroxyspirilloxanthin; Spirilloxanthin; 2-Ketospirilloxanthin; 2,2'-Diketospirilloxanthin; 3,4-Dihydroanhydrorhodovibrin; 3',4'-Dihydrorhodovibrin; 3,4,3',4'-Tetrahydrospirilloxanthin; Chloroxanthin; 3,4-Dihydrospheroidene; Demethylspheroidene; Spheroidene; Hydroxyspheroidene; Spheroidenone; Hydroxyspheroidenone; Chlorobactene; Hydroxychlorobactene; Hydroxychlorobactene glucoside; Hydroxychlorobactene glucoside ester; (2'S)-Deoxymyxol 2'-(2,4-di-O-methyl-alpha-L-fucoside); (3R,2'S)-Myxol 2'-(2,4-di-O-methyl-alpha-L-fucoside); (2'S)-Deoxymyxol 2'-alpha-L-fucoside; (3R,2'S)-Myxol 2'-alpha-L-fucoside; (3S,2'S)-4-Ketomyxol 2'-alpha-L-fucoside; Isorenieratene; 3'-Hydroxyechinenone; 3-Hydroxyechinenone; Phoenicoxanthin; Adonixanthin; Zeaxanthin diglucoside; Abscisic acid glucose ester; Dihydrophaseic acid; alpha-Cryptoxanthin; Thermocryptoxanthin; Thermozeaxanthin; Thermobiszeaxanthin; 4,4'-Diapophytoene; 4,4'-Diaponeurosporene; 4,4'-Diaponeurosporenic acid; Glucosyl-4,4'-diaponeurosporenoate; Staphyloxanthin; Rhodopinal; Rhodopinal glucoside; (2S,2'S)-Oscillol; (2S,2'S)-Oscillol 2,2'-di(alpha-L-fucoside); epsilon-Carotene; R.g.-Keto I; R.g.-Keto III; Thiothece-474; Okenone; Caloxanthin; Nostoxanthin; 7,8-Dihydro-beta-carotene; beta-Isorenieratene; Astaxanthin diester; Strigolactone ABC-rings; 5-Deoxystrigol; 7,9,9'-tricis-Neurosporene; 9,15,9'-tricis-zeta-Carotene; 15,9'-dicis-Phytofluene; 1-Hydroxy-1,2-dihydrolycopene; 4,4'-Diapolycopene; 4,4'-Diapolycopenedial; 4'-Apo-beta,psi-caroten-4'-al; 9-cis-beta-Carotene; 9-cis-10'-Apo-beta-carotenal; Carlactone; 4,4'-Diapolycopene-4,4'-dioate; Dihydroisopentenyldehydrorhodopin; Isopentenyldehydrorhodopin; Dihydrobisanhydrobacterioruberin; 1'-Hydroxy-1',2'-dihydro-beta,psi-caroten-4'-one; Bisanhydrobacterioruberin; Monoanhydrobacterioruberin; Bacterioruberin

Modules complete in this genome
* Lycopene biosynthesis, geranylgeranyl-PP => lycopene (M00097)
* Spirilloxanthin biosynthesis, bacteria, lycopene => spirilloxanthin (M01039)

Related pathways
* Terpenoid backbone biosynthesis
